KBase model GCF_000812665.2: Terpenoid backbone biosynthesis
Organism: Falsihalocynthiibacter arcticus
12 reactions and 5 genes.
The model file names no subsystems; reactions are grouped by the subsystem or pathway that their identifiers have in BiGG, VMH, KEGG or MetaCyc, so a group may be only a fragment of its pathway.

1. dimethyallyl diphosphate:NADP+ oxidoreductase, EC 1.17.1.2
   NADPH + H+ + 1-Hydroxy-2-methyl-2-butenyl 4-diphosphate => H2O + NADP + DMAPP  (cytosol)
   Genes: RC74_RS08275

2. Dimethylallyl-diphosphate:isopentenyl-diphosphate, EC 2.5.1.1
   Isopentenyldiphosphate + DMAPP => PPi + H+ + Geranyldiphosphate  (cytosol)
   Genes: RC74_RS07225

3. Geranyl-diphosphate:isopentenyl-diphosphate geranyltrans-transferase, EC 2.5.1.10
   Isopentenyldiphosphate + Geranyldiphosphate => PPi + H+ + Farnesyldiphosphate  (cytosol)
   Genes: RC74_RS07225

4. Undecaprenyl diphosphate synthase, EC 2.5.1.31
   8 Isopentenyldiphosphate + Farnesyldiphosphate <=> 8 PPi + 8 H+ + Bactoprenyl diphosphate  (cytosol)
   Genes: RC74_RS17285

5. (2E,6E)-farnesyl-diphosphate:isopentenyl-diphosphate farnesyltranstransferase (adding 3 isopentenyl units), EC 2.5.1.83
   3 Isopentenyldiphosphate + Farnesyldiphosphate => 3 PPi + 3 H+ + all-trans-Hexaprenyl diphosphate  (cytosol)

6. 1-Deoxy-D-xylulose-5-phosphate isomeroreductase, EC 1.1.1.267
   NADP + 2-C-methyl-D-erythritol4-phosphate <=> NADPH + H+ + 1-deoxy-D-xylulose5-phosphate  (cytosol)
   Genes: RC74_RS17275

7. 1-hydroxy-2-methyl-2-(E)-butenyl 4-diphosphate reductase (dmpp), EC 1.17.1.2
   NADH + H+ + 1-Hydroxy-2-methyl-2-butenyl 4-diphosphate => H2O + NAD + DMAPP  (cytosol)
   Genes: RC74_RS08275

8. isopentenyl-diphosphate:NAD+ oxidoreductase, EC 1.17.1.2
   NADH + H+ + 1-Hydroxy-2-methyl-2-butenyl 4-diphosphate => H2O + NAD + Isopentenyldiphosphate  (cytosol)
   Genes: RC74_RS08275

9. isopentenyl-diphosphate:NAD(P)+ oxidoreductase, EC 1.17.1.2
   NADPH + H+ + 1-Hydroxy-2-methyl-2-butenyl 4-diphosphate => H2O + NADP + Isopentenyldiphosphate  (cytosol)
   Genes: RC74_RS08275

10. CTP: 2-C-Methyl-D-erythritol 4-phosphate cytidylyltransferase, EC 2.7.7.60
   CTP + 2-C-methyl-D-erythritol4-phosphate => PPi + 4--cytidine5-diphospho-2-C-methyl-D-erythritol  (cytosol)

11. ATP:4-(Cytidine 5'-diphospho)-2-C-methyl-D-erythritol 2-phosphotransferase, EC 2.7.1.148
   ATP + 4--cytidine5-diphospho-2-C-methyl-D-erythritol <=> ADP + H+ + 2-phospho-4--cytidine5-diphospho-2-C-methyl-D-erythritol  (cytosol)
   Genes: RC74_RS08130

12. 2-Phospho-4-(cytidine 5'-diphospho)-2-C-methyl-D-erythritol CMP-lyase (cyclizing), EC 4.6.1.12
   2-phospho-4--cytidine5-diphospho-2-C-methyl-D-erythritol => CMP + 2-C-methyl-D-erythritol2-4-cyclodiphosphate  (cytosol)